biotin biosynthesis I in an organism or community that the file does not name
Subsystem of bin33.mdl (vicru93/Community-scale-metabolic-modelling-in-AD), a genome-scale metabolic model of an organism or community that the file does not name. It holds 4 reactions and 4 genes.
The model file names no subsystems; reactions are grouped by the subsystem or pathway that their identifiers have in BiGG, VMH, KEGG or MetaCyc, so a group may be only a fragment of its pathway.

reaction | equation | compartment | EC | gene rule | PMID
rxn47768_c0: 3-oxo-glutaryl-[acp] methyl ester synthase | Malonyl-acyl-carrierprotein- + Malonyl-acp-methyl-ester <-> CO2 + ACP + 3-Ketoglutaryl-ACP-methyl-ester | cytosol | - | bin33.fa_assembly.RAST.CDS.1184_mRNA and bin33.fa_assembly.RAST.CDS.1184 | -
rxn21857_c0: 3-oxo-glutaryl-[acp] methyl ester reductase | NADPH + H+ + 3-Ketoglutaryl-ACP-methyl-ester <-> NADP + 3-Hydroxyglutaryl-ACP-methyl-ester | cytosol | 1.1.1.100 | bin33.fa_assembly.RAST.CDS.1185 | -
rxn21861_c0: 3-oxo-pimeloyl-[acp] methyl ester reductase | NADPH + H+ + 3-Ketopimeloyl-ACP-methyl-esters <-> NADP + 3-hydroxypimeloyl-ACP-methyl-esters | cytosol | 1.1.1.100 | bin33.fa_assembly.RAST.CDS.1185 | -
rxn21863_c0: RXN-11482 | NADPH + H+ + Enoylpimeloyl-ACP-methyl-esters <-> NADP + O-[S-(6-methoxycarbonylhexanoyl)pantetheine-4'-phosphoryl]-L-serine(1-) residue | cytosol | 1.3.1.10 | bin33.fa_assembly.RAST.CDS.1631 | -